Transport in Levilactobacillus brevis
Subsystem of Lactobacillus brevis strain EF (Tjmoutinho/Lactobacillus), a genome-scale metabolic model of Levilactobacillus brevis. It holds 105 reactions and 94 genes.
The model file names no subsystems; reactions are grouped by the subsystem or pathway that their identifiers have in BiGG, VMH, KEGG or MetaCyc, so a group may be only a fragment of its pathway.

- 2 H+ [cytosol] + H2 [cytosol] + Ubiquinone-8 [cytosol] -> 2 H+ [extracellular] + Ubiquinol-8 [cytosol]. hydrogenase (ubiquinone-8: 2 protons) (EC 1.18.99.1), encoded by 1580__SBML_DOTpSBML_DOT__peg_._935.
- H2O [cytosol] + ATP [cytosol] + L-methionine R-oxide [extracellular] -> ADP [cytosol] + Phosphate [cytosol] + H+ [cytosol] + L-methionine R-oxide [cytosol]. L-methionine R-oxide transport via ABC system, encoded by 1580__SBML_DOTpSBML_DOT__peg_._597 and 1580__SBML_DOTpSBML_DOT__peg_._599.
- H2O [cytosol] + ATP [cytosol] + Pb [cytosol] -> ADP [cytosol] + Phosphate [cytosol] + H+ [cytosol] + Pb [extracellular]. Lead (Pb+2) ABC transporter, encoded by 1580__SBML_DOTpSBML_DOT__peg_._2733 or 1580__SBML_DOTpSBML_DOT__peg_._2737.
- Glycine [extracellular] + H+ [extracellular] <-> Glycine [cytosol] + H+ [cytosol]. glycine transport in/out via proton symport (EC 2.A.3.1.-), encoded by 1580__SBML_DOTpSBML_DOT__peg_._1978 or 1580__SBML_DOTpSBML_DOT__peg_._2101.
- H2O [cytosol] + ATP [cytosol] + L-alanylglycine [extracellular] -> ADP [cytosol] + Phosphate [cytosol] + H+ [cytosol] + L-alanylglycine [cytosol]. oligopeptide-transporting ATPase (EC 3.6.3.23, 3.A.1.5.-), encoded by (1580__SBML_DOTpSBML_DOT__peg_._2836 or 1580__SBML_DOTpSBML_DOT__peg_._795) or (1580__SBML_DOTpSBML_DOT__peg_._2838 or 1580__SBML_DOTpSBML_DOT__peg_._793) or (1580__SBML_DOTpSBML_DOT__peg_._2835 or 1580__SBML_DOTpSBML_DOT__peg_._794) or (1580__SBML_DOTpSBML_DOT__peg_._1196 or 1580__SBML_DOTpSBML_DOT__peg_._24 or 1580__SBML_DOTpSBML_DOT__peg_._282 or 1580__SBML_DOTpSBML_DOT__peg_._2839 or 1580__SBML_DOTpSBML_DOT__peg_._594 or 1580__SBML_DOTpSBML_DOT__peg_._608 or 1580__SBML_DOTpSBML_DOT__peg_._76 or 1580__SBML_DOTpSBML_DOT__peg_._790 or 1580__SBML_DOTpSBML_DOT__peg_._791 or 1580__SBML_DOTpSBML_DOT__peg_._91 or 1580__SBML_DOTpSBML_DOT__peg_._94).
- H2O [cytosol] + ATP [cytosol] + ala-L-Thr-L [extracellular] -> ADP [cytosol] + Phosphate [cytosol] + H+ [cytosol] + ala-L-Thr-L [cytosol]. Dipeptide transport via ABC system (ala-thr) (EC 3.A.1.5.-), encoded by (1580__SBML_DOTpSBML_DOT__peg_._2836 or 1580__SBML_DOTpSBML_DOT__peg_._795) or (1580__SBML_DOTpSBML_DOT__peg_._2838 or 1580__SBML_DOTpSBML_DOT__peg_._793) or (1580__SBML_DOTpSBML_DOT__peg_._2835 or 1580__SBML_DOTpSBML_DOT__peg_._794) or (1580__SBML_DOTpSBML_DOT__peg_._1196 or 1580__SBML_DOTpSBML_DOT__peg_._24 or 1580__SBML_DOTpSBML_DOT__peg_._282 or 1580__SBML_DOTpSBML_DOT__peg_._2839 or 1580__SBML_DOTpSBML_DOT__peg_._594 or 1580__SBML_DOTpSBML_DOT__peg_._608 or 1580__SBML_DOTpSBML_DOT__peg_._76 or 1580__SBML_DOTpSBML_DOT__peg_._790 or 1580__SBML_DOTpSBML_DOT__peg_._791 or 1580__SBML_DOTpSBML_DOT__peg_._91 or 1580__SBML_DOTpSBML_DOT__peg_._94).
- H2O [cytosol] + ATP [cytosol] + ala-L-glu-L [extracellular] -> ADP [cytosol] + Phosphate [cytosol] + H+ [cytosol] + ala-L-glu-L [cytosol]. Dipeptide transport via ABC system (ala-glu) (EC 3.A.1.5.-), encoded by (1580__SBML_DOTpSBML_DOT__peg_._2836 or 1580__SBML_DOTpSBML_DOT__peg_._795) or (1580__SBML_DOTpSBML_DOT__peg_._2838 or 1580__SBML_DOTpSBML_DOT__peg_._793) or (1580__SBML_DOTpSBML_DOT__peg_._2835 or 1580__SBML_DOTpSBML_DOT__peg_._794) or (1580__SBML_DOTpSBML_DOT__peg_._1196 or 1580__SBML_DOTpSBML_DOT__peg_._24 or 1580__SBML_DOTpSBML_DOT__peg_._282 or 1580__SBML_DOTpSBML_DOT__peg_._2839 or 1580__SBML_DOTpSBML_DOT__peg_._594 or 1580__SBML_DOTpSBML_DOT__peg_._608 or 1580__SBML_DOTpSBML_DOT__peg_._76 or 1580__SBML_DOTpSBML_DOT__peg_._790 or 1580__SBML_DOTpSBML_DOT__peg_._791 or 1580__SBML_DOTpSBML_DOT__peg_._91 or 1580__SBML_DOTpSBML_DOT__peg_._94).
- Phosphoenolpyruvate [cytosol] + Salicin [extracellular] <-> Pyruvate [cytosol] + Salicin-6P [cytosol]. salicin transport via PEP:Pyr PTS, encoded by 1580__SBML_DOTpSBML_DOT__peg_._1018 or 1580__SBML_DOTpSBML_DOT__peg_._1122.
- Phosphoenolpyruvate [cytosol] + GLUM [extracellular] <-> Pyruvate [cytosol] + D-Glucosamine phosphate [cytosol]. D-glucosamine transport via PEP:Pyr PTS, encoded by 1580__SBML_DOTpSBML_DOT__peg_._1018 or 1580__SBML_DOTpSBML_DOT__peg_._1122.
- Phosphoenolpyruvate [cytosol] + D-Fructose [extracellular] <-> Pyruvate [cytosol] + D-fructose-1-phosphate [cytosol]. D-fructose transport via PEP:Pyr PTS, encoded by 1580__SBML_DOTpSBML_DOT__peg_._1018 or 1580__SBML_DOTpSBML_DOT__peg_._1122.
- Phosphoenolpyruvate [cytosol] + D-Mannitol [extracellular] <-> Pyruvate [cytosol] + D-mannitol-1-phosphate [cytosol]. mannitol transport via PEP:Pyr PTS, encoded by 1580__SBML_DOTpSBML_DOT__peg_._1018 or 1580__SBML_DOTpSBML_DOT__peg_._1122.
- Phosphoenolpyruvate [cytosol] + Maltose [extracellular] <-> Pyruvate [cytosol] + maltose-6-phosphate [cytosol]. maltose transport via PEP:Pyr PTS, encoded by 1580__SBML_DOTpSBML_DOT__peg_._1018 or 1580__SBML_DOTpSBML_DOT__peg_._1122.
- Phosphoenolpyruvate [cytosol] + Sucrose [extracellular] <-> Pyruvate [cytosol] + 6-Phosphosucrose [cytosol]. sucrose transport via PEP:Pyr PTS, encoded by 1580__SBML_DOTpSBML_DOT__peg_._1018 or 1580__SBML_DOTpSBML_DOT__peg_._1122.
- Phosphoenolpyruvate [cytosol] + Dulcose [extracellular] <-> Pyruvate [cytosol] + Galactitol 1-phosphate [cytosol]. Galactitol transport via PEP:Pyr PTS, encoded by 1580__SBML_DOTpSBML_DOT__peg_._1018 or 1580__SBML_DOTpSBML_DOT__peg_._1122.
- Phosphoenolpyruvate [cytosol] + N-Acetyl-D-glucosamine [extracellular] <-> Pyruvate [cytosol] + N-Acetyl-D-glucosamine 6-phosphate [cytosol]. N-Acetyl-D-glucosamine transport via PEP:Pyr PTS, encoded by 1580__SBML_DOTpSBML_DOT__peg_._1018 or 1580__SBML_DOTpSBML_DOT__peg_._1122.
- Phosphoenolpyruvate [cytosol] + Ursin [extracellular] <-> Pyruvate [cytosol] + Arbutin-6P [cytosol]. arbutin transport via PEP:Pyr PTS, encoded by 1580__SBML_DOTpSBML_DOT__peg_._1018 or 1580__SBML_DOTpSBML_DOT__peg_._1122.
- Phosphoenolpyruvate [cytosol] + Sorbitol [extracellular] <-> Pyruvate [cytosol] + Sorbitol 6-phosphate [cytosol]. D-sorbitol transport via PEP:Pyr PTS, encoded by 1580__SBML_DOTpSBML_DOT__peg_._1018 or 1580__SBML_DOTpSBML_DOT__peg_._1122.
- Phosphoenolpyruvate [cytosol] + D-Mannose [extracellular] <-> Pyruvate [cytosol] + D-mannose-6-phosphate [cytosol]. D-mannose transport via PEP:Pyr PTS, encoded by 1580__SBML_DOTpSBML_DOT__peg_._2424 or ((1580__SBML_DOTpSBML_DOT__peg_._1018 or 1580__SBML_DOTpSBML_DOT__peg_._1122) and 1580__SBML_DOTpSBML_DOT__peg_._2425 and 1580__SBML_DOTpSBML_DOT__peg_._2426 and 1580__SBML_DOTpSBML_DOT__peg_._2427).
- D-Glucose [extracellular] + Phosphoenolpyruvate [cytosol] <-> Pyruvate [cytosol] + D-glucose-6-phosphate [cytosol]. D-glucose transport via PEP:Pyr PTS, encoded by 1580__SBML_DOTpSBML_DOT__peg_._1018 or 1580__SBML_DOTpSBML_DOT__peg_._1122.
- Phosphoenolpyruvate [cytosol] + TRHL [extracellular] <-> Pyruvate [cytosol] + Trehalose 6-phosphate [cytosol]. trehalose transport via PEP:Pyr PTS, encoded by 1580__SBML_DOTpSBML_DOT__peg_._1018 or 1580__SBML_DOTpSBML_DOT__peg_._1122.
- H2O [cytosol] + ATP [cytosol] + Cd2+ [cytosol] -> ADP [cytosol] + Phosphate [cytosol] + H+ [cytosol] + Cd2+ [extracellular]. Cadmium-translocating P-type ATPase (EC 3.6.3.3, 3.6.3.46, 3.A.3.-.-), encoded by 1580__SBML_DOTpSBML_DOT__peg_._2733 or 1580__SBML_DOTpSBML_DOT__peg_._2737.
- H2O [cytosol] -> H2O [extracellular]. H2Ot5, no gene assigned.
- H+ [extracellular] + Glycerol-3-phosphate [extracellular] <-> H+ [cytosol] + Glycerol-3-phosphate [cytosol]. glycerol-3-phosphate transport in via proton symport, encoded by 1580__SBML_DOTpSBML_DOT__peg_._2933.
- H2O [cytosol] + ATP [cytosol] + Cys-Gly [extracellular] -> ADP [cytosol] + Phosphate [cytosol] + H+ [cytosol] + Cys-Gly [cytosol]. oligopeptide-transporting ATPase (EC 3.6.3.23, 3.A.1.5.-), encoded by (1580__SBML_DOTpSBML_DOT__peg_._2836 or 1580__SBML_DOTpSBML_DOT__peg_._795) or (1580__SBML_DOTpSBML_DOT__peg_._2838 or 1580__SBML_DOTpSBML_DOT__peg_._793) or (1580__SBML_DOTpSBML_DOT__peg_._2835 or 1580__SBML_DOTpSBML_DOT__peg_._794) or (1580__SBML_DOTpSBML_DOT__peg_._1196 or 1580__SBML_DOTpSBML_DOT__peg_._24 or 1580__SBML_DOTpSBML_DOT__peg_._282 or 1580__SBML_DOTpSBML_DOT__peg_._2839 or 1580__SBML_DOTpSBML_DOT__peg_._594 or 1580__SBML_DOTpSBML_DOT__peg_._608 or 1580__SBML_DOTpSBML_DOT__peg_._76 or 1580__SBML_DOTpSBML_DOT__peg_._790 or 1580__SBML_DOTpSBML_DOT__peg_._791 or 1580__SBML_DOTpSBML_DOT__peg_._91 or 1580__SBML_DOTpSBML_DOT__peg_._94).
- H+ [extracellular] + GLCN [extracellular] <-> H+ [cytosol] + GLCN [cytosol]. D-gluconate transport via proton symport, reversible, encoded by 1580__SBML_DOTpSBML_DOT__peg_._985 or 1580__SBML_DOTpSBML_DOT__peg_._994.
- NH3 [extracellular] <-> NH3 [cytosol]. Ammonia transport via diffusion, encoded by 1580__SBML_DOTpSBML_DOT__peg_._1764.
- L-Arginine [extracellular] + Ornithine [cytosol] <-> L-Arginine [cytosol] + Ornithine [extracellular]. arginine/ornithine antiporter, encoded by 1580__SBML_DOTpSBML_DOT__peg_._521 or 1580__SBML_DOTpSBML_DOT__peg_._524 or 1580__SBML_DOTpSBML_DOT__peg_._527 or 1580__SBML_DOTpSBML_DOT__peg_._808.
- H2O [cytosol] + ATP [cytosol] + Ni2+ [extracellular] -> ADP [cytosol] + Phosphate [cytosol] + H+ [cytosol] + Ni2+ [cytosol]. nickel transport via ABC system (EC 3.6.3.24, 7.2.2.i), encoded by 1580__SBML_DOTpSBML_DOT__peg_._699.
- Nicotinamide ribonucleotide [extracellular] <-> Nicotinamide ribonucleotide [cytosol]. NMN permease, encoded by 1580__SBML_DOTpSBML_DOT__peg_._1972.
- H2O [cytosol] + ATP [cytosol] + Gly-Met [extracellular] -> ADP [cytosol] + Phosphate [cytosol] + H+ [cytosol] + Gly-Met [cytosol]. oligopeptide-transporting ATPase (EC 3.6.3.23, 3.A.1.5.-), encoded by (1580__SBML_DOTpSBML_DOT__peg_._2836 or 1580__SBML_DOTpSBML_DOT__peg_._795) or (1580__SBML_DOTpSBML_DOT__peg_._2838 or 1580__SBML_DOTpSBML_DOT__peg_._793) or (1580__SBML_DOTpSBML_DOT__peg_._2835 or 1580__SBML_DOTpSBML_DOT__peg_._794) or (1580__SBML_DOTpSBML_DOT__peg_._1196 or 1580__SBML_DOTpSBML_DOT__peg_._24 or 1580__SBML_DOTpSBML_DOT__peg_._282 or 1580__SBML_DOTpSBML_DOT__peg_._2839 or 1580__SBML_DOTpSBML_DOT__peg_._594 or 1580__SBML_DOTpSBML_DOT__peg_._608 or 1580__SBML_DOTpSBML_DOT__peg_._76 or 1580__SBML_DOTpSBML_DOT__peg_._790 or 1580__SBML_DOTpSBML_DOT__peg_._791 or 1580__SBML_DOTpSBML_DOT__peg_._91 or 1580__SBML_DOTpSBML_DOT__peg_._94).
- H2O [cytosol] + ATP [cytosol] + Phosphate [extracellular] <-> ADP [cytosol] + 2 Phosphate [cytosol] + H+ [cytosol]. phosphate-transporting ATPase (EC 3.6.3.27, 3.A.1.7.-, 7.3.2.1), encoded by (1580__SBML_DOTpSBML_DOT__peg_._2344 or 1580__SBML_DOTpSBML_DOT__peg_._2345 or 1580__SBML_DOTpSBML_DOT__peg_._689) and (1580__SBML_DOTpSBML_DOT__peg_._2346 or 1580__SBML_DOTpSBML_DOT__peg_._688) and (1580__SBML_DOTpSBML_DOT__peg_._2347 or 1580__SBML_DOTpSBML_DOT__peg_._687) and (1580__SBML_DOTpSBML_DOT__peg_._2348 or 1580__SBML_DOTpSBML_DOT__peg_._686).
- H2O [cytosol] + ATP [cytosol] + L-Methionine [extracellular] -> ADP [cytosol] + Phosphate [cytosol] + L-Methionine [cytosol] + H+ [cytosol]. nonpolar-amino-acid-transporting ATPase (EC 3.6.3.22), encoded by 1580__SBML_DOTpSBML_DOT__peg_._597 and 1580__SBML_DOTpSBML_DOT__peg_._599.
- 0.5 O2 [cytosol] + 2.5 H+ [cytosol] + Ubiquinol-8 [cytosol] -> H2O [cytosol] + 2.5 H+ [extracellular] + Ubiquinone-8 [cytosol]. cytochrome oxidase bo3 (ubiquinol-8: 2.5 protons), encoded by 1580__SBML_DOTpSBML_DOT__peg_._935 and 1580__SBML_DOTpSBML_DOT__peg_._936.
- H2O [cytosol] + ATP [cytosol] + Choline sulfate [extracellular] -> ADP [cytosol] + Phosphate [cytosol] + H+ [cytosol] + Choline sulfate [cytosol]. Choline ABC transport, encoded by 1580__SBML_DOTpSBML_DOT__peg_._2711.
- H2O [cytosol] + ATP [cytosol] + Zn2+ [extracellular] -> ADP [cytosol] + Phosphate [cytosol] + Zn2+ [cytosol] + H+ [cytosol]. zinc transport via ABC system (EC 3.A.1.15.-, 7.2.2.s), encoded by 1580__SBML_DOTpSBML_DOT__peg_._2516.
- H2O [cytosol] + ATP [cytosol] + Choline [extracellular] -> ADP [cytosol] + Phosphate [cytosol] + H+ [cytosol] + Choline [cytosol]. choline transport via ABC system, encoded by 1580__SBML_DOTpSBML_DOT__peg_._2711.
- H2O [cytosol] + ATP [cytosol] + ala-L-asp-L [extracellular] -> ADP [cytosol] + Phosphate [cytosol] + H+ [cytosol] + ala-L-asp-L [cytosol]. oligopeptide-transporting ATPase (EC 3.6.3.23, 3.A.1.5.-), encoded by (1580__SBML_DOTpSBML_DOT__peg_._2836 or 1580__SBML_DOTpSBML_DOT__peg_._795) or (1580__SBML_DOTpSBML_DOT__peg_._2838 or 1580__SBML_DOTpSBML_DOT__peg_._793) or (1580__SBML_DOTpSBML_DOT__peg_._2835 or 1580__SBML_DOTpSBML_DOT__peg_._794) or (1580__SBML_DOTpSBML_DOT__peg_._1196 or 1580__SBML_DOTpSBML_DOT__peg_._24 or 1580__SBML_DOTpSBML_DOT__peg_._282 or 1580__SBML_DOTpSBML_DOT__peg_._2839 or 1580__SBML_DOTpSBML_DOT__peg_._594 or 1580__SBML_DOTpSBML_DOT__peg_._608 or 1580__SBML_DOTpSBML_DOT__peg_._76 or 1580__SBML_DOTpSBML_DOT__peg_._790 or 1580__SBML_DOTpSBML_DOT__peg_._791 or 1580__SBML_DOTpSBML_DOT__peg_._91 or 1580__SBML_DOTpSBML_DOT__peg_._94).
- H+ [extracellular] + 2-keto-3-deoxygluconate [extracellular] <-> H+ [cytosol] + 2-keto-3-deoxygluconate [cytosol]. 2-dehydro-3-deoxy-D-gluconate transport via proton symport, reversible, encoded by 1580__SBML_DOTpSBML_DOT__peg_._2674.
- H2O [cytosol] + ATP [cytosol] + Gly-Phe [extracellular] -> ADP [cytosol] + Phosphate [cytosol] + H+ [cytosol] + Gly-Phe [cytosol]. Gly-Phe ABC transporters (EC 3.A.1.5.-), encoded by (1580__SBML_DOTpSBML_DOT__peg_._2836 or 1580__SBML_DOTpSBML_DOT__peg_._795) or (1580__SBML_DOTpSBML_DOT__peg_._2838 or 1580__SBML_DOTpSBML_DOT__peg_._793) or (1580__SBML_DOTpSBML_DOT__peg_._2835 or 1580__SBML_DOTpSBML_DOT__peg_._794) or (1580__SBML_DOTpSBML_DOT__peg_._1196 or 1580__SBML_DOTpSBML_DOT__peg_._24 or 1580__SBML_DOTpSBML_DOT__peg_._282 or 1580__SBML_DOTpSBML_DOT__peg_._2839 or 1580__SBML_DOTpSBML_DOT__peg_._594 or 1580__SBML_DOTpSBML_DOT__peg_._608 or 1580__SBML_DOTpSBML_DOT__peg_._76 or 1580__SBML_DOTpSBML_DOT__peg_._790 or 1580__SBML_DOTpSBML_DOT__peg_._791 or 1580__SBML_DOTpSBML_DOT__peg_._91 or 1580__SBML_DOTpSBML_DOT__peg_._94).
- H+ [extracellular] + D-Serine [extracellular] <-> H+ [cytosol] + D-Serine [cytosol]. D-serine transport via proton symport (EC 2.A.3.1.-), encoded by 1580__SBML_DOTpSBML_DOT__peg_._1978 or 1580__SBML_DOTpSBML_DOT__peg_._2101.
- L-Glutamate [extracellular] + GABA [cytosol] <-> L-Glutamate [cytosol] + GABA [extracellular]. 4-aminobutyrate/glutamate antiport, encoded by 1580__SBML_DOTpSBML_DOT__peg_._1357 or 1580__SBML_DOTpSBML_DOT__peg_._4.
- L-Glutamate [extracellular] + H+ [extracellular] <-> L-Glutamate [cytosol] + H+ [cytosol]. GLUt2, encoded by 1580__SBML_DOTpSBML_DOT__peg_._2956.
- L-Serine [extracellular] + H+ [extracellular] <-> L-Serine [cytosol] + H+ [cytosol]. SERt2 (EC 2.A.42.-.-), encoded by 1580__SBML_DOTpSBML_DOT__peg_._1978 or 1580__SBML_DOTpSBML_DOT__peg_._2101.
- H+ [extracellular] + Xylose [extracellular] <-> H+ [cytosol] + Xylose [cytosol]. D-xylose transport in via proton symport, encoded by (1580__SBML_DOTpSBML_DOT__peg_._140 or 1580__SBML_DOTpSBML_DOT__peg_._2528 or 1580__SBML_DOTpSBML_DOT__peg_._2720 or 1580__SBML_DOTpSBML_DOT__peg_._287 or 1580__SBML_DOTpSBML_DOT__peg_._83) or (1580__SBML_DOTpSBML_DOT__peg_._244 or 1580__SBML_DOTpSBML_DOT__peg_._254 or 1580__SBML_DOTpSBML_DOT__peg_._2826).
- H2O [cytosol] + ATP [cytosol] + D-Methionine [extracellular] -> ADP [cytosol] + Phosphate [cytosol] + H+ [cytosol] + D-Methionine [cytosol]. D-methionine transport via ABC system (EC 7.4.2.j), encoded by 1580__SBML_DOTpSBML_DOT__peg_._597 and 1580__SBML_DOTpSBML_DOT__peg_._599.
- L-Aspartate [extracellular] + H+ [extracellular] <-> L-Aspartate [cytosol] + H+ [cytosol]. Aspartate-H+ symport, encoded by 1580__SBML_DOTpSBML_DOT__peg_._2956.
- H2O [cytosol] + ATP [cytosol] + Butyro-betaine [extracellular] -> ADP [cytosol] + Phosphate [cytosol] + H+ [cytosol] + Butyro-betaine [cytosol]. Butyro-betaine ABC transport, encoded by 1580__SBML_DOTpSBML_DOT__peg_._2747 and 1580__SBML_DOTpSBML_DOT__peg_._2747 and 1580__SBML_DOTpSBML_DOT__peg_._2748.
- H2O [cytosol] + ATP [cytosol] + Gly-Cys [extracellular] -> ADP [cytosol] + Phosphate [cytosol] + H+ [cytosol] + Gly-Cys [cytosol]. Gly-Cys ABC transporters (EC 3.A.1.5.-), encoded by (1580__SBML_DOTpSBML_DOT__peg_._2836 or 1580__SBML_DOTpSBML_DOT__peg_._795) or (1580__SBML_DOTpSBML_DOT__peg_._2838 or 1580__SBML_DOTpSBML_DOT__peg_._793) or (1580__SBML_DOTpSBML_DOT__peg_._2835 or 1580__SBML_DOTpSBML_DOT__peg_._794) or (1580__SBML_DOTpSBML_DOT__peg_._1196 or 1580__SBML_DOTpSBML_DOT__peg_._24 or 1580__SBML_DOTpSBML_DOT__peg_._282 or 1580__SBML_DOTpSBML_DOT__peg_._2839 or 1580__SBML_DOTpSBML_DOT__peg_._594 or 1580__SBML_DOTpSBML_DOT__peg_._608 or 1580__SBML_DOTpSBML_DOT__peg_._76 or 1580__SBML_DOTpSBML_DOT__peg_._790 or 1580__SBML_DOTpSBML_DOT__peg_._791 or 1580__SBML_DOTpSBML_DOT__peg_._91 or 1580__SBML_DOTpSBML_DOT__peg_._94).
- H+ [extracellular] + XAN [extracellular] <-> H+ [cytosol] + XAN [cytosol]. Xanthine ion-coupled transport (EC 2.A.40.-.-), encoded by 1580__SBML_DOTpSBML_DOT__peg_._1970 or 1580__SBML_DOTpSBML_DOT__peg_._716.
- H2O [cytosol] + ATP [cytosol] + Gly-Gln [extracellular] -> ADP [cytosol] + Phosphate [cytosol] + H+ [cytosol] + Gly-Gln [cytosol]. oligopeptide-transporting ATPase (EC 3.6.3.23, 3.A.1.5.-), encoded by (1580__SBML_DOTpSBML_DOT__peg_._2836 or 1580__SBML_DOTpSBML_DOT__peg_._795) or (1580__SBML_DOTpSBML_DOT__peg_._2838 or 1580__SBML_DOTpSBML_DOT__peg_._793) or (1580__SBML_DOTpSBML_DOT__peg_._2835 or 1580__SBML_DOTpSBML_DOT__peg_._794) or (1580__SBML_DOTpSBML_DOT__peg_._1196 or 1580__SBML_DOTpSBML_DOT__peg_._24 or 1580__SBML_DOTpSBML_DOT__peg_._282 or 1580__SBML_DOTpSBML_DOT__peg_._2839 or 1580__SBML_DOTpSBML_DOT__peg_._594 or 1580__SBML_DOTpSBML_DOT__peg_._608 or 1580__SBML_DOTpSBML_DOT__peg_._76 or 1580__SBML_DOTpSBML_DOT__peg_._790 or 1580__SBML_DOTpSBML_DOT__peg_._791 or 1580__SBML_DOTpSBML_DOT__peg_._91 or 1580__SBML_DOTpSBML_DOT__peg_._94).
- H+ [extracellular] + Allantoin [extracellular] <-> H+ [cytosol] + Allantoin [cytosol]. allantoin transport in via proton symport, encoded by 1580__SBML_DOTpSBML_DOT__peg_._212 or 1580__SBML_DOTpSBML_DOT__peg_._2574.
- H+ [extracellular] + Riboflavin [extracellular] <-> H+ [cytosol] + Riboflavin [cytosol]. riboflavin transport in via proton symport, encoded by 1580__SBML_DOTpSBML_DOT__peg_._1668.
- H+ [extracellular] + D-Alanine [extracellular] <-> H+ [cytosol] + D-Alanine [cytosol]. D-alanine transport via proton symport (EC 2.A.3.1.-), encoded by (1580__SBML_DOTpSBML_DOT__peg_._1978 or 1580__SBML_DOTpSBML_DOT__peg_._2101) or (1580__SBML_DOTpSBML_DOT__peg_._1978 or 1580__SBML_DOTpSBML_DOT__peg_._2101).
- H+ [extracellular] + Galactose [extracellular] <-> H+ [cytosol] + Galactose [cytosol]. D-galactose transport in via proton symport, encoded by 1580__SBML_DOTpSBML_DOT__peg_._1688 or 1580__SBML_DOTpSBML_DOT__peg_._983.
- H+ [extracellular] + Cytosine [extracellular] <-> H+ [cytosol] + Cytosine [cytosol]. cytosine transport in via proton symport, encoded by 1580__SBML_DOTpSBML_DOT__peg_._212 or 1580__SBML_DOTpSBML_DOT__peg_._2574.
- H+ [extracellular] + Thiamin [extracellular] <-> H+ [cytosol] + Thiamin [cytosol]. Thiamine transporter, encoded by 1580__SBML_DOTpSBML_DOT__peg_._212 or 1580__SBML_DOTpSBML_DOT__peg_._2574.
- L-Lysine [extracellular] + H+ [extracellular] <-> L-Lysine [cytosol] + H+ [cytosol]. L-lysine reversible transport via proton symport, encoded by 1580__SBML_DOTpSBML_DOT__peg_._858.
- H2O [cytosol] + ATP [cytosol] + BET [extracellular] -> ADP [cytosol] + Phosphate [cytosol] + H+ [cytosol] + BET [cytosol]. Glycine betaine transport via ABC system (EC 3.A.1.12.-), encoded by (1580__SBML_DOTpSBML_DOT__peg_._2747 and 1580__SBML_DOTpSBML_DOT__peg_._2747 and 1580__SBML_DOTpSBML_DOT__peg_._2748) or 1580__SBML_DOTpSBML_DOT__peg_._2748.
- H2O [cytosol] + ATP [cytosol] + Gly-Tyr [extracellular] -> ADP [cytosol] + Phosphate [cytosol] + H+ [cytosol] + Gly-Tyr [cytosol]. Gly-Try ABC transporters (EC 3.A.1.5.-), encoded by (1580__SBML_DOTpSBML_DOT__peg_._2836 or 1580__SBML_DOTpSBML_DOT__peg_._795) or (1580__SBML_DOTpSBML_DOT__peg_._2838 or 1580__SBML_DOTpSBML_DOT__peg_._793) or (1580__SBML_DOTpSBML_DOT__peg_._2835 or 1580__SBML_DOTpSBML_DOT__peg_._794) or (1580__SBML_DOTpSBML_DOT__peg_._1196 or 1580__SBML_DOTpSBML_DOT__peg_._24 or 1580__SBML_DOTpSBML_DOT__peg_._282 or 1580__SBML_DOTpSBML_DOT__peg_._2839 or 1580__SBML_DOTpSBML_DOT__peg_._594 or 1580__SBML_DOTpSBML_DOT__peg_._608 or 1580__SBML_DOTpSBML_DOT__peg_._76 or 1580__SBML_DOTpSBML_DOT__peg_._790 or 1580__SBML_DOTpSBML_DOT__peg_._791 or 1580__SBML_DOTpSBML_DOT__peg_._91 or 1580__SBML_DOTpSBML_DOT__peg_._94).
- H2O [cytosol] + ATP [cytosol] + fe3 [extracellular] -> ADP [cytosol] + Phosphate [cytosol] + H+ [cytosol] + fe3 [cytosol]. ATP phosphohydrolase (ferric-ion-transporting) (EC 3.6.3.30, 7.2.2.e), no gene assigned.
- H+ [cytosol] + Na+ [extracellular] <-> H+ [extracellular] + Na+ [cytosol]. Proton sodium antiport, encoded by (1580__SBML_DOTpSBML_DOT__peg_._2556 or 1580__SBML_DOTpSBML_DOT__peg_._2648) or (1580__SBML_DOTpSBML_DOT__peg_._1797 or 1580__SBML_DOTpSBML_DOT__peg_._2302 or 1580__SBML_DOTpSBML_DOT__peg_._516 or 1580__SBML_DOTpSBML_DOT__peg_._797) or (1580__SBML_DOTpSBML_DOT__peg_._1797 or 1580__SBML_DOTpSBML_DOT__peg_._2302 or 1580__SBML_DOTpSBML_DOT__peg_._516 or 1580__SBML_DOTpSBML_DOT__peg_._797).
- Mn2+ [extracellular] + H+ [extracellular] -> Mn2+ [cytosol] + H+ [cytosol]. manganese transport in via proton symport (EC 2.A.55.-.-), encoded by 1580__SBML_DOTpSBML_DOT__peg_._2567 or 1580__SBML_DOTpSBML_DOT__peg_._2568 or 1580__SBML_DOTpSBML_DOT__peg_._2669 or 1580__SBML_DOTpSBML_DOT__peg_._2789.
- Co2+ [cytosol] <-> Co2+ [extracellular]. cobalt transport in/out via permease (no H+), encoded by 1580__SBML_DOTpSBML_DOT__peg_._2693.
- H2O [cytosol] + ATP [cytosol] + ARSENOBETAINE [extracellular] -> ADP [cytosol] + Phosphate [cytosol] + H+ [cytosol] + ARSENOBETAINE [cytosol]. arsenobetaine transport in via ABC system, encoded by 1580__SBML_DOTpSBML_DOT__peg_._2747 and 1580__SBML_DOTpSBML_DOT__peg_._2747 and 1580__SBML_DOTpSBML_DOT__peg_._2748.
- H2O [cytosol] + ATP [cytosol] + L-Methionine S-oxide [extracellular] -> ADP [cytosol] + Phosphate [cytosol] + H+ [cytosol] + L-Methionine S-oxide [cytosol]. L-methionine S-oxide transport via ABC system, encoded by 1580__SBML_DOTpSBML_DOT__peg_._597 and 1580__SBML_DOTpSBML_DOT__peg_._599.
- H2O [cytosol] + ATP [cytosol] + Hg2+ [cytosol] -> ADP [cytosol] + Phosphate [cytosol] + H+ [cytosol] + Hg2+ [extracellular]. Mercury (Hg+2) ABC transporter, encoded by 1580__SBML_DOTpSBML_DOT__peg_._2733 or 1580__SBML_DOTpSBML_DOT__peg_._2737.
- H2O [cytosol] + ATP [cytosol] + Ala-Leu [extracellular] -> ADP [cytosol] + Phosphate [cytosol] + H+ [cytosol] + Ala-Leu [cytosol]. oligopeptide-transporting ATPase (EC 3.6.3.23, 3.A.1.5.-), encoded by (1580__SBML_DOTpSBML_DOT__peg_._2836 or 1580__SBML_DOTpSBML_DOT__peg_._795) or (1580__SBML_DOTpSBML_DOT__peg_._2838 or 1580__SBML_DOTpSBML_DOT__peg_._793) or (1580__SBML_DOTpSBML_DOT__peg_._2835 or 1580__SBML_DOTpSBML_DOT__peg_._794) or (1580__SBML_DOTpSBML_DOT__peg_._1196 or 1580__SBML_DOTpSBML_DOT__peg_._24 or 1580__SBML_DOTpSBML_DOT__peg_._282 or 1580__SBML_DOTpSBML_DOT__peg_._2839 or 1580__SBML_DOTpSBML_DOT__peg_._594 or 1580__SBML_DOTpSBML_DOT__peg_._608 or 1580__SBML_DOTpSBML_DOT__peg_._76 or 1580__SBML_DOTpSBML_DOT__peg_._790 or 1580__SBML_DOTpSBML_DOT__peg_._791 or 1580__SBML_DOTpSBML_DOT__peg_._91 or 1580__SBML_DOTpSBML_DOT__peg_._94).
- H2O [cytosol] + ATP [cytosol] + gly-asp-L [extracellular] -> ADP [cytosol] + Phosphate [cytosol] + H+ [cytosol] + gly-asp-L [cytosol]. oligopeptide-transporting ATPase (EC 3.6.3.23), encoded by (1580__SBML_DOTpSBML_DOT__peg_._2836 or 1580__SBML_DOTpSBML_DOT__peg_._795) or (1580__SBML_DOTpSBML_DOT__peg_._2838 or 1580__SBML_DOTpSBML_DOT__peg_._793) or (1580__SBML_DOTpSBML_DOT__peg_._2835 or 1580__SBML_DOTpSBML_DOT__peg_._794) or (1580__SBML_DOTpSBML_DOT__peg_._1196 or 1580__SBML_DOTpSBML_DOT__peg_._24 or 1580__SBML_DOTpSBML_DOT__peg_._282 or 1580__SBML_DOTpSBML_DOT__peg_._2839 or 1580__SBML_DOTpSBML_DOT__peg_._594 or 1580__SBML_DOTpSBML_DOT__peg_._608 or 1580__SBML_DOTpSBML_DOT__peg_._76 or 1580__SBML_DOTpSBML_DOT__peg_._790 or 1580__SBML_DOTpSBML_DOT__peg_._791 or 1580__SBML_DOTpSBML_DOT__peg_._91 or 1580__SBML_DOTpSBML_DOT__peg_._94).
- 0.5 O2 [cytosol] + 2 H+ [cytosol] + Menaquinol 8 [cytosol] -> H2O [cytosol] + 2 H+ [extracellular] + Menaquinone 8 [cytosol]. cytochrome oxidase bd (menaquinol-8: 2 protons), encoded by 1580__SBML_DOTpSBML_DOT__peg_._935 or 1580__SBML_DOTpSBML_DOT__peg_._936.
- H+ [extracellular] + HYXN [extracellular] <-> H+ [cytosol] + HYXN [cytosol]. Hypoxanthine ion-coupled transport, encoded by 1580__SBML_DOTpSBML_DOT__peg_._156.
- H2O [cytosol] + ATP [cytosol] + crotonobetaine [extracellular] -> ADP [cytosol] + Phosphate [cytosol] + H+ [cytosol] + crotonobetaine [cytosol]. Crotono-betaine ABC transport, encoded by 1580__SBML_DOTpSBML_DOT__peg_._2747 and 1580__SBML_DOTpSBML_DOT__peg_._2747 and 1580__SBML_DOTpSBML_DOT__peg_._2748.
- H2O [cytosol] + ATP [cytosol] + gly-pro-L [extracellular] -> ADP [cytosol] + Phosphate [cytosol] + H+ [cytosol] + gly-pro-L [cytosol]. Dipeptide transport via ABC system (gly-pro-L) (EC 3.A.1.5.-), encoded by (1580__SBML_DOTpSBML_DOT__peg_._2836 or 1580__SBML_DOTpSBML_DOT__peg_._795) or (1580__SBML_DOTpSBML_DOT__peg_._2838 or 1580__SBML_DOTpSBML_DOT__peg_._793) or (1580__SBML_DOTpSBML_DOT__peg_._2835 or 1580__SBML_DOTpSBML_DOT__peg_._794) or (1580__SBML_DOTpSBML_DOT__peg_._1196 or 1580__SBML_DOTpSBML_DOT__peg_._24 or 1580__SBML_DOTpSBML_DOT__peg_._282 or 1580__SBML_DOTpSBML_DOT__peg_._2839 or 1580__SBML_DOTpSBML_DOT__peg_._594 or 1580__SBML_DOTpSBML_DOT__peg_._608 or 1580__SBML_DOTpSBML_DOT__peg_._76 or 1580__SBML_DOTpSBML_DOT__peg_._790 or 1580__SBML_DOTpSBML_DOT__peg_._791 or 1580__SBML_DOTpSBML_DOT__peg_._91 or 1580__SBML_DOTpSBML_DOT__peg_._94).
- H2O [cytosol] + ATP [cytosol] + Gly-Leu [extracellular] -> ADP [cytosol] + Phosphate [cytosol] + H+ [cytosol] + Gly-Leu [cytosol]. Gly-Leu ABC transporters (EC 3.A.1.5.-), encoded by (1580__SBML_DOTpSBML_DOT__peg_._2836 or 1580__SBML_DOTpSBML_DOT__peg_._795) or (1580__SBML_DOTpSBML_DOT__peg_._2838 or 1580__SBML_DOTpSBML_DOT__peg_._793) or (1580__SBML_DOTpSBML_DOT__peg_._2835 or 1580__SBML_DOTpSBML_DOT__peg_._794) or (1580__SBML_DOTpSBML_DOT__peg_._1196 or 1580__SBML_DOTpSBML_DOT__peg_._24 or 1580__SBML_DOTpSBML_DOT__peg_._282 or 1580__SBML_DOTpSBML_DOT__peg_._2839 or 1580__SBML_DOTpSBML_DOT__peg_._594 or 1580__SBML_DOTpSBML_DOT__peg_._608 or 1580__SBML_DOTpSBML_DOT__peg_._76 or 1580__SBML_DOTpSBML_DOT__peg_._790 or 1580__SBML_DOTpSBML_DOT__peg_._791 or 1580__SBML_DOTpSBML_DOT__peg_._91 or 1580__SBML_DOTpSBML_DOT__peg_._94).
- O2 [extracellular] <-> O2 [cytosol]. O2 transport via diffusion, no gene assigned.
- H2O [cytosol] + ATP [cytosol] + gly-glu-L [extracellular] -> ADP [cytosol] + Phosphate [cytosol] + H+ [cytosol] + gly-glu-L [cytosol]. Dipeptide transport via ABC system (gly-glu), encoded by (1580__SBML_DOTpSBML_DOT__peg_._2836 or 1580__SBML_DOTpSBML_DOT__peg_._795) or (1580__SBML_DOTpSBML_DOT__peg_._2838 or 1580__SBML_DOTpSBML_DOT__peg_._793) or (1580__SBML_DOTpSBML_DOT__peg_._2835 or 1580__SBML_DOTpSBML_DOT__peg_._794) or (1580__SBML_DOTpSBML_DOT__peg_._1196 or 1580__SBML_DOTpSBML_DOT__peg_._24 or 1580__SBML_DOTpSBML_DOT__peg_._282 or 1580__SBML_DOTpSBML_DOT__peg_._2839 or 1580__SBML_DOTpSBML_DOT__peg_._594 or 1580__SBML_DOTpSBML_DOT__peg_._608 or 1580__SBML_DOTpSBML_DOT__peg_._76 or 1580__SBML_DOTpSBML_DOT__peg_._790 or 1580__SBML_DOTpSBML_DOT__peg_._791 or 1580__SBML_DOTpSBML_DOT__peg_._91 or 1580__SBML_DOTpSBML_DOT__peg_._94).
- H2O [cytosol] + ATP [cytosol] + Ala-Gln [extracellular] -> ADP [cytosol] + Phosphate [cytosol] + H+ [cytosol] + Ala-Gln [cytosol]. oligopeptide-transporting ATPase (EC 3.6.3.23, 3.A.1.5.-), encoded by (1580__SBML_DOTpSBML_DOT__peg_._2836 or 1580__SBML_DOTpSBML_DOT__peg_._795) or (1580__SBML_DOTpSBML_DOT__peg_._2838 or 1580__SBML_DOTpSBML_DOT__peg_._793) or (1580__SBML_DOTpSBML_DOT__peg_._2835 or 1580__SBML_DOTpSBML_DOT__peg_._794) or (1580__SBML_DOTpSBML_DOT__peg_._1196 or 1580__SBML_DOTpSBML_DOT__peg_._24 or 1580__SBML_DOTpSBML_DOT__peg_._282 or 1580__SBML_DOTpSBML_DOT__peg_._2839 or 1580__SBML_DOTpSBML_DOT__peg_._594 or 1580__SBML_DOTpSBML_DOT__peg_._608 or 1580__SBML_DOTpSBML_DOT__peg_._76 or 1580__SBML_DOTpSBML_DOT__peg_._790 or 1580__SBML_DOTpSBML_DOT__peg_._791 or 1580__SBML_DOTpSBML_DOT__peg_._91 or 1580__SBML_DOTpSBML_DOT__peg_._94).
- H+ [extracellular] + Uracil [extracellular] <-> H+ [cytosol] + Uracil [cytosol]. Uracil permease (EC 2.A.40.-.-), encoded by (1580__SBML_DOTpSBML_DOT__peg_._212 or 1580__SBML_DOTpSBML_DOT__peg_._2574) or (1580__SBML_DOTpSBML_DOT__peg_._841 or 1580__SBML_DOTpSBML_DOT__peg_._842).
- H2O [cytosol] + ATP [cytosol] + L-Glutamine [extracellular] -> ADP [cytosol] + Phosphate [cytosol] + L-Glutamine [cytosol] + H+ [cytosol]. ATP phosphohydrolase (polar-amino-acid-importing) (EC 3.6.3.21, 7.4.2.1), encoded by 1580__SBML_DOTpSBML_DOT__peg_._2312 or 1580__SBML_DOTpSBML_DOT__peg_._785.
- H2O [cytosol] + ATP [cytosol] + met-L-ala-L [extracellular] -> ADP [cytosol] + Phosphate [cytosol] + H+ [cytosol] + met-L-ala-L [cytosol]. Dipeptide transport via ABC system (met-ala) (EC 3.A.1.5.-), encoded by (1580__SBML_DOTpSBML_DOT__peg_._2836 or 1580__SBML_DOTpSBML_DOT__peg_._795) or (1580__SBML_DOTpSBML_DOT__peg_._2838 or 1580__SBML_DOTpSBML_DOT__peg_._793) or (1580__SBML_DOTpSBML_DOT__peg_._2835 or 1580__SBML_DOTpSBML_DOT__peg_._794) or (1580__SBML_DOTpSBML_DOT__peg_._1196 or 1580__SBML_DOTpSBML_DOT__peg_._24 or 1580__SBML_DOTpSBML_DOT__peg_._282 or 1580__SBML_DOTpSBML_DOT__peg_._2839 or 1580__SBML_DOTpSBML_DOT__peg_._594 or 1580__SBML_DOTpSBML_DOT__peg_._608 or 1580__SBML_DOTpSBML_DOT__peg_._76 or 1580__SBML_DOTpSBML_DOT__peg_._790 or 1580__SBML_DOTpSBML_DOT__peg_._791 or 1580__SBML_DOTpSBML_DOT__peg_._91 or 1580__SBML_DOTpSBML_DOT__peg_._94).
- H2O [cytosol] + ATP [cytosol] + gly-asn-L [extracellular] -> ADP [cytosol] + Phosphate [cytosol] + H+ [cytosol] + gly-asn-L [cytosol]. Dipeptide transport via ABC system (gly-asn) (EC 3.A.1.5.-), encoded by (1580__SBML_DOTpSBML_DOT__peg_._2836 or 1580__SBML_DOTpSBML_DOT__peg_._795) or (1580__SBML_DOTpSBML_DOT__peg_._2838 or 1580__SBML_DOTpSBML_DOT__peg_._793) or (1580__SBML_DOTpSBML_DOT__peg_._2835 or 1580__SBML_DOTpSBML_DOT__peg_._794) or (1580__SBML_DOTpSBML_DOT__peg_._1196 or 1580__SBML_DOTpSBML_DOT__peg_._24 or 1580__SBML_DOTpSBML_DOT__peg_._282 or 1580__SBML_DOTpSBML_DOT__peg_._2839 or 1580__SBML_DOTpSBML_DOT__peg_._594 or 1580__SBML_DOTpSBML_DOT__peg_._608 or 1580__SBML_DOTpSBML_DOT__peg_._76 or 1580__SBML_DOTpSBML_DOT__peg_._790 or 1580__SBML_DOTpSBML_DOT__peg_._791 or 1580__SBML_DOTpSBML_DOT__peg_._91 or 1580__SBML_DOTpSBML_DOT__peg_._94).
- K+ [extracellular] <-> K+ [cytosol]. Potassium uptake (EC 1.A.1.-.-), encoded by 1580__SBML_DOTpSBML_DOT__peg_._2119.
- H+ [extracellular] + LACT [extracellular] <-> H+ [cytosol] + LACT [cytosol]. Lactose transport via proton symport, encoded by 1580__SBML_DOTpSBML_DOT__peg_._814.
- H2O [cytosol] + ATP [cytosol] + Ala-His [extracellular] -> ADP [cytosol] + Phosphate [cytosol] + H+ [cytosol] + Ala-His [cytosol]. oligopeptide-transporting ATPase (EC 3.6.3.23, 3.A.1.5.-), encoded by (1580__SBML_DOTpSBML_DOT__peg_._2836 or 1580__SBML_DOTpSBML_DOT__peg_._795) or (1580__SBML_DOTpSBML_DOT__peg_._2838 or 1580__SBML_DOTpSBML_DOT__peg_._793) or (1580__SBML_DOTpSBML_DOT__peg_._2835 or 1580__SBML_DOTpSBML_DOT__peg_._794) or (1580__SBML_DOTpSBML_DOT__peg_._1196 or 1580__SBML_DOTpSBML_DOT__peg_._24 or 1580__SBML_DOTpSBML_DOT__peg_._282 or 1580__SBML_DOTpSBML_DOT__peg_._2839 or 1580__SBML_DOTpSBML_DOT__peg_._594 or 1580__SBML_DOTpSBML_DOT__peg_._608 or 1580__SBML_DOTpSBML_DOT__peg_._76 or 1580__SBML_DOTpSBML_DOT__peg_._790 or 1580__SBML_DOTpSBML_DOT__peg_._791 or 1580__SBML_DOTpSBML_DOT__peg_._91 or 1580__SBML_DOTpSBML_DOT__peg_._94).
- H2O [cytosol] + ATP [cytosol] + Thiamin [extracellular] -> ADP [cytosol] + Phosphate [cytosol] + H+ [cytosol] + Thiamin [cytosol]. thiamine transport via ABC system (EC 7.6.2.p), encoded by 1580__SBML_DOTpSBML_DOT__peg_._725 and 1580__SBML_DOTpSBML_DOT__peg_._726.
- CO2 [extracellular] <-> CO2 [cytosol]. CO2 transporter via diffusion, no gene assigned.
- Cl- [extracellular] -> Cl- [cytosol]. chlorideion transport out via diffusion, no gene assigned.
- H+ [extracellular] + Folate [extracellular] -> H+ [cytosol] + Folate [cytosol]. folate transport via proton simport, no gene assigned.
- H2O [cytosol] + ATP [cytosol] + Spermidine [extracellular] -> ADP [cytosol] + Phosphate [cytosol] + H+ [cytosol] + Spermidine [cytosol]. spermidine transport via ABC system (EC 3.6.3.31), no gene assigned.
- Ca2+ [extracellular] + H+ [cytosol] -> Ca2+ [cytosol] + H+ [extracellular]. calcium transport in/out via proton antiporter (EC 2.A.19.-.-), no gene assigned.
- H2O [cytosol] + ATP [cytosol] + Heme [extracellular] -> ADP [cytosol] + Phosphate [cytosol] + Heme [cytosol] + H+ [cytosol]. Heme transport via ABC system, no gene assigned.
- H+ [extracellular] + Palmitate [extracellular] -> H+ [cytosol] + Palmitate [cytosol]. Hexadecanoate transport via proton symport, no gene assigned.
- H+ [extracellular] + Putrescine [extracellular] -> H+ [cytosol] + Putrescine [cytosol]. Transport of putrescine, extracellular, no gene assigned.
- Menaquinone 7 [extracellular] -> Menaquinone 7 [cytosol]. Menaquinone transport, no gene assigned.
- L-Tryptophan [extracellular] + H+ [extracellular] -> L-Tryptophan [cytosol] + H+ [cytosol]. L-tryptophan transport in via proton symport (EC 2.A.3.1.-), no gene assigned.
- H+ [extracellular] + L-Isoleucine [extracellular] -> H+ [cytosol] + L-Isoleucine [cytosol]. Branched chain amino acid:H+ symporter (Isoleucine), no gene assigned.
- PAN [extracellular] + Na+ [extracellular] -> PAN [cytosol] + Na+ [cytosol]. Pantothenate sodium symporter, no gene assigned.
- NAD [cytosol] + 2.8 H+ [extracellular] + 2-Demethylmenaquinol 8 [cytosol] -> NADH [cytosol] + 3.8 H+ [cytosol] + 2-Demethylmenaquinone 8 [cytosol]. NADH dehydrogenase (demethylmenaquinone-8 & 2.8 protons) (EC 1.6.5.3), no gene assigned.
- H2O [cytosol] + ATP [cytosol] + meso-2,6-Diaminopimelate [extracellular] -> ADP [cytosol] + Phosphate [cytosol] + H+ [cytosol] + meso-2,6-Diaminopimelate [cytosol]. M-diaminopimelic acid ABC transport (EC 7.4.2.-), no gene assigned.
- H+ [extracellular] + L-Valine [extracellular] -> H+ [cytosol] + L-Valine [cytosol]. L-valine transport in via proton symport, no gene assigned.
- H+ [extracellular] + ocdca [extracellular] -> H+ [cytosol] + ocdca [cytosol]. Octadecanoate transport via proton symport, no gene assigned.
- L-Arginine [extracellular] + H+ [extracellular] -> L-Arginine [cytosol] + H+ [cytosol]. ARGt2, no gene assigned.
- H2O [cytosol] + ATP [cytosol] + Cu2+ [extracellular] -> ADP [cytosol] + Phosphate [cytosol] + Cu2+ [cytosol] + H+ [cytosol]. Copper transport via ABC system, encoded by 1580__SBML_DOTpSBML_DOT__peg_._2733 or 1580__SBML_DOTpSBML_DOT__peg_._2737.
- H2O [cytosol] + ATP [cytosol] + Cu2+ [cytosol] -> ADP [cytosol] + Phosphate [cytosol] + Cu2+ [extracellular] + H+ [cytosol]. Copper-transporting ATPase (EC 3.6.3.-, 3.6.3.4, 3.A.3.-.-), encoded by 1580__SBML_DOTpSBML_DOT__peg_._2733 or 1580__SBML_DOTpSBML_DOT__peg_._2737.
- H2O [cytosol] + ATP [cytosol] + Mg [extracellular] -> ADP [cytosol] + Phosphate [cytosol] + H+ [cytosol] + Mg [cytosol]. Mg2+-importing ATPase (EC 3.6.3.2, 7.2.2.m), no gene assigned.
- Mg [cytosol] <-> Mg [extracellular]. magnesium transport in/out via permease (no H+) (EC 1.A.35.-.-), encoded by 1580__SBML_DOTpSBML_DOT__peg_._2693.

Genes: 1580__SBML_DOTpSBML_DOT__peg_._935, 1580__SBML_DOTpSBML_DOT__peg_._597, 1580__SBML_DOTpSBML_DOT__peg_._599, 1580__SBML_DOTpSBML_DOT__peg_._2733, 1580__SBML_DOTpSBML_DOT__peg_._2737, 1580__SBML_DOTpSBML_DOT__peg_._1978, 1580__SBML_DOTpSBML_DOT__peg_._2101, 1580__SBML_DOTpSBML_DOT__peg_._2836, 1580__SBML_DOTpSBML_DOT__peg_._795, 1580__SBML_DOTpSBML_DOT__peg_._2838, 1580__SBML_DOTpSBML_DOT__peg_._793, 1580__SBML_DOTpSBML_DOT__peg_._2835, 1580__SBML_DOTpSBML_DOT__peg_._794, 1580__SBML_DOTpSBML_DOT__peg_._1196, 1580__SBML_DOTpSBML_DOT__peg_._24, 1580__SBML_DOTpSBML_DOT__peg_._282, 1580__SBML_DOTpSBML_DOT__peg_._2839, 1580__SBML_DOTpSBML_DOT__peg_._594, 1580__SBML_DOTpSBML_DOT__peg_._608, 1580__SBML_DOTpSBML_DOT__peg_._76, 1580__SBML_DOTpSBML_DOT__peg_._790, 1580__SBML_DOTpSBML_DOT__peg_._791, 1580__SBML_DOTpSBML_DOT__peg_._91, 1580__SBML_DOTpSBML_DOT__peg_._94, 1580__SBML_DOTpSBML_DOT__peg_._1018, 1580__SBML_DOTpSBML_DOT__peg_._1122, 1580__SBML_DOTpSBML_DOT__peg_._2933, 1580__SBML_DOTpSBML_DOT__peg_._985, 1580__SBML_DOTpSBML_DOT__peg_._994, 1580__SBML_DOTpSBML_DOT__peg_._1764, 1580__SBML_DOTpSBML_DOT__peg_._521, 1580__SBML_DOTpSBML_DOT__peg_._524, 1580__SBML_DOTpSBML_DOT__peg_._527, 1580__SBML_DOTpSBML_DOT__peg_._808, 1580__SBML_DOTpSBML_DOT__peg_._699, 1580__SBML_DOTpSBML_DOT__peg_._1972, 1580__SBML_DOTpSBML_DOT__peg_._2344, 1580__SBML_DOTpSBML_DOT__peg_._2345, 1580__SBML_DOTpSBML_DOT__peg_._689, 1580__SBML_DOTpSBML_DOT__peg_._2346, 1580__SBML_DOTpSBML_DOT__peg_._688, 1580__SBML_DOTpSBML_DOT__peg_._2347, 1580__SBML_DOTpSBML_DOT__peg_._687, 1580__SBML_DOTpSBML_DOT__peg_._2348, 1580__SBML_DOTpSBML_DOT__peg_._686, 1580__SBML_DOTpSBML_DOT__peg_._936, 1580__SBML_DOTpSBML_DOT__peg_._2711, 1580__SBML_DOTpSBML_DOT__peg_._2516, 1580__SBML_DOTpSBML_DOT__peg_._2674, 1580__SBML_DOTpSBML_DOT__peg_._1357, 1580__SBML_DOTpSBML_DOT__peg_._4, 1580__SBML_DOTpSBML_DOT__peg_._140, 1580__SBML_DOTpSBML_DOT__peg_._2528, 1580__SBML_DOTpSBML_DOT__peg_._2720, 1580__SBML_DOTpSBML_DOT__peg_._287, 1580__SBML_DOTpSBML_DOT__peg_._83, 1580__SBML_DOTpSBML_DOT__peg_._244, 1580__SBML_DOTpSBML_DOT__peg_._254, 1580__SBML_DOTpSBML_DOT__peg_._2826, 1580__SBML_DOTpSBML_DOT__peg_._2956, 1580__SBML_DOTpSBML_DOT__peg_._2747, 1580__SBML_DOTpSBML_DOT__peg_._2748, 1580__SBML_DOTpSBML_DOT__peg_._1970, 1580__SBML_DOTpSBML_DOT__peg_._716, 1580__SBML_DOTpSBML_DOT__peg_._212, 1580__SBML_DOTpSBML_DOT__peg_._2574, 1580__SBML_DOTpSBML_DOT__peg_._1668, 1580__SBML_DOTpSBML_DOT__peg_._1688, 1580__SBML_DOTpSBML_DOT__peg_._983, 1580__SBML_DOTpSBML_DOT__peg_._2424, 1580__SBML_DOTpSBML_DOT__peg_._2425, 1580__SBML_DOTpSBML_DOT__peg_._2426, 1580__SBML_DOTpSBML_DOT__peg_._2427, 1580__SBML_DOTpSBML_DOT__peg_._858, 1580__SBML_DOTpSBML_DOT__peg_._2556, 1580__SBML_DOTpSBML_DOT__peg_._2648, 1580__SBML_DOTpSBML_DOT__peg_._1797, 1580__SBML_DOTpSBML_DOT__peg_._2302, 1580__SBML_DOTpSBML_DOT__peg_._516, 1580__SBML_DOTpSBML_DOT__peg_._797, 1580__SBML_DOTpSBML_DOT__peg_._2567, 1580__SBML_DOTpSBML_DOT__peg_._2568, 1580__SBML_DOTpSBML_DOT__peg_._2669, 1580__SBML_DOTpSBML_DOT__peg_._2789, 1580__SBML_DOTpSBML_DOT__peg_._2693, 1580__SBML_DOTpSBML_DOT__peg_._156, 1580__SBML_DOTpSBML_DOT__peg_._841, 1580__SBML_DOTpSBML_DOT__peg_._842, 1580__SBML_DOTpSBML_DOT__peg_._2312, 1580__SBML_DOTpSBML_DOT__peg_._785, 1580__SBML_DOTpSBML_DOT__peg_._2119, 1580__SBML_DOTpSBML_DOT__peg_._814, 1580__SBML_DOTpSBML_DOT__peg_._725, 1580__SBML_DOTpSBML_DOT__peg_._726